One subsystem of ModelinRefCondition_pqh2_p (SystemsBioinformatics/cbmpy), a genome-scale metabolic model of an organism or community that the file does not name: 12 reactions.
The model file names no subsystems; reactions are grouped by the subsystem or pathway that their identifiers have in BiGG, VMH, KEGG or MetaCyc, so a group may be only a fragment of its pathway.

reaction | equation | compartment | EC | gene rule | PMID
beta-D-Glucose-6-phosphate_NADP+ 1-oxoreductase | D-Glucose 6-phosphate + NADP+ => H+ + NADPH + 6-phospho-D-glucono-1,5-lactone | cytosol | 1.1.1.363, 1.1.1.49 | - | -
6-phosphogluconolactonase | H2O + 6-phospho-D-glucono-1,5-lactone => H+ + 6-Phospho-D-gluconate | cytosol | 3.1.1.31 | - | -
phosphogluconate dehydrogenase | NADP+ + 6-Phospho-D-gluconate => CO2 + NADPH + D-Ribulose 5-phosphate | cytosol | 1.1.1.351, 1.1.1.44 | - | -
ribose-5-phosphate isomerase | alpha-D-Ribose 5-phosphate <=> D-Ribulose 5-phosphate | cytosol | 5.3.1.6 | - | -
ribulose 5-phosphate 3-epimerase | D-Ribulose 5-phosphate <=> D-Xylulose 5-phosphate | cytosol | 5.1.3.1 | - | -
transketolase | alpha-D-Ribose 5-phosphate + D-Xylulose 5-phosphate <=> Glyceraldehyde 3-phosphate + Sedoheptulose 7-phosphate | cytosol | 2.2.1.1 | - | -
transaldolase | Glyceraldehyde 3-phosphate + Sedoheptulose 7-phosphate <=> D-Erythrose 4-phosphate + D-Fructose 6-phosphate | cytosol | 2.2.1.2 | - | -
Sedoheptulose 1,7-bisphosphate D-glyceraldehyde-3-phosphate-lyase | Sedoheptulose 1,7-bisphosphate <=> D-Erythrose 4-phosphate + Dihydroxyacetone phosphate | cytosol | 4.1.2, 4.1.2.13 | - | -
transketolase(2) | D-Erythrose 4-phosphate + D-Xylulose 5-phosphate <=> Glyceraldehyde 3-phosphate + D-Fructose 6-phosphate | cytosol | 2.2.1.1 | - | -
phosphofructokinase (s7p) | ATP + Sedoheptulose 7-phosphate => ADP + H+ + Sedoheptulose 1,7-bisphosphate | cytosol | 2.7.1, 2.7.1.11 | - | -
sedoheptulose-bisphosphatase | H2O + Sedoheptulose 1,7-bisphosphate => Phosphate + Sedoheptulose 7-phosphate | cytosol | 3.1.3.11, 3.1.3.37 | - | -
glucose 6-phosphate dehydrogenase | D-Glucose 6-phosphate + NADP+ => H+ + NADPH + 6-phospho-D-glucono-1,5-lactone | cytosol | - | - | -

Subsystem: Pentose phosphate pathway